output (mishakula-group/BioEMMA_article): tetrahydromonapterin biosynthesis
Organism: an organism or community that the file does not name
6 reactions and 2 genes.

reaction | equation | compartment | EC | gene rule | PMID
GTP 7,8-8,9-dihydrolase | H2O + GTP => 2 H+ + Formate + 7,8-Dihydroneopterin 3'-triphosphate | cytosol | 3.5.4.16 | BJKHBEAE_02627 | -
formamidopyrimidine nucleoside triphosphate amidohydrolase | H2O + Formamidopyrimidine nucleoside triphosphate <=> H+ + Formate + 2,5-Diaminopyrimidine nucleoside triphosphate | cytosol | 3.5.4.16 | BJKHBEAE_02627 | -
2,5-Diaminopyrimidine nucleoside triphosphate mutase | 2,5-Diaminopyrimidine nucleoside triphosphate <=> 2,5-Diamino-6-(5'-triphosphoryl-3',4'-trihydroxy-2'-oxopentyl)- amino-4-oxopyrimidine | cytosol | 3.5.4.16 | BJKHBEAE_02627 | -
2-Amino-4-hydroxy-6-(erythro-1,2,3-trihydroxypropyl) dihydropteridine triphosphate hydrolase | 2,5-Diamino-6-(5'-triphosphoryl-3',4'-trihydroxy-2'-oxopentyl)- amino-4-oxopyrimidine => H2O + 7,8-Dihydroneopterin 3'-triphosphate | cytosol | 3.5.4.16 | BJKHBEAE_02627 | -
dihydroneopterin triphosphate 2'-epimerase | 7,8-Dihydroneopterin 3'-triphosphate <=> dihydromonapterin-triphosphate | cytosol | 5.1.99.7 | BJKHBEAE_01001 | -
GTP 8,9-hydrolase | H2O + GTP => H+ + Formamidopyrimidine nucleoside triphosphate | cytosol | 3.5.4.16 | BJKHBEAE_02627 | -